Fatty acid oxidation in Escherichia coli PA10
Subsystem of AGORA2 Escherichia coli PA10, a genome-scale metabolic model of Escherichia coli PA10, version 2.01. It holds 10 reactions and 10 genes.

reaction | equation | compartment | EC | gene rule | PMID
ACACT2r: acetyl-CoA C-acyltransferase (butanoyl-CoA) (r) | Acetyl-CoA + Butanoyl-CoA ⇌ 3-Oxohexanoyl-CoA + CoA | cytosol | 2.3.1.16 | (ECPA10_RS26625 or ECPA10_RS17745) or (ECPA10_RS20885 or ECPA10_RS17745 or ECPA10_RS26625) | -
ACACT3r: acetyl-CoA C-acyltransferase (hexanoyl-CoA) (r) | Acetyl-CoA + Hexanoyl-CoA (n-C6:0CoA) ⇌ 3-Oxooctanoyl-CoA + CoA | cytosol | 2.3.1.16 | ECPA10_RS17745 or ECPA10_RS26625 | -
ACACT4r: acetyl-CoA C-acyltransferase (octanoyl-CoA) (r) | Acetyl-CoA + Octanoyl-CoA (n-C8:0CoA) ⇌ 3-Oxodecanoyl-CoA + CoA | cytosol | 2.3.1.16 | ECPA10_RS26625 or ECPA10_RS17745 | -
ACACT5r: acetyl-CoA C-acyltransferase (decanoyl-CoA) (r) | Acetyl-CoA + Decanoyl-CoA (n-C10:0CoA) ⇌ 3-Oxododecanoyl-CoA + CoA | cytosol | 2.3.1.16 | ECPA10_RS17745 or ECPA10_RS26625 | -
ACACT6r: acetyl-CoA C-acyltransferase (dodecanoyl-CoA) (r) | Acetyl-CoA + Dodecanoyl-CoA (n-C12:0CoA) ⇌ 3-Oxotetradecanoyl-CoA + CoA | cytosol | 2.3.1.16 | ECPA10_RS26625 or ECPA10_RS17745 | -
ACACT7r: acetyl-CoA C-acyltransferase (tetradecanoyl-CoA) (r) | Acetyl-CoA + Tetradecanoyl-CoA (n-C14:0CoA) ⇌ 3-oxopalmitoyl-CoA(4-) + CoA | cytosol | 2.3.1.16 | ECPA10_RS26625 or ECPA10_RS17745 | -
ACOATA: Acetyl Coenzyme A Acp Transacylase | acyl carrier protein + Acetyl-CoA ⇌ Acetyl-ACP + CoA | cytosol | 2.3.1.38 | (ECPA10_RS08240 or ECPA10_RS07190) and ECPA10_RS08220 | -
BBTCOAOX: Butyrobetainyl-CoA conversion to crotonobetainyl-CoA | gamma-butyrobetainyl-CoA + NAD+ ⇌ crotonobetainyl-CoA + H+ + NADH | cytosol | - | - | -
CRNCBCT: crotonobetainyl-CoA: carnitine CoA transferase | L-Carnitine + crotonobetainyl-CoA ⇌ L-Carnitinyl-CoA + crotonobetaine | cytosol | 2.8.3.21 | ECPA10_RS00565 | -
MCOATA: Malonyl Coenzyme A-Acp Transacylase | acyl carrier protein + Malonyl-CoA ⇌ CoA + Malonyl-[acyl-carrier protein] | cytosol | 2.3.1.85 | ECPA10_RS07195 or ECPA10_RS08225 or ECPA10_RS31385 | -